Citric acid cycle in Eubacterium sulci ATCC 35585
Subsystem of AGORA 1.03 Eubacterium sulci ATCC 35585, a genome-scale metabolic model of Eubacterium sulci ATCC 35585. It holds 16 reactions and 11 genes.

- Citrate <=> Isocitrate in the cytosol. Aconitase (EC 4.2.1.3), encoded by g.216330.CDS.5 and unknown genes.
- cis-Aconitate + H2O <=> Isocitrate in the cytosol. aconitase (half-reaction B, Isocitrate hydro-lyase) (EC 4.2.1.3), encoded by unknown gene and g.216330.CDS.5.
- Citrate <=> cis-Aconitate + H2O in the cytosol. aconitase (half-reaction A, Citrate hydro-lyase) (EC 4.2.1.3), encoded by unknown gene and g.216330.CDS.5.
- Citrate => acetate + Oxaloacetate in the cytosol. Citrate Lyase (EC 4.1.3.6), encoded by g.216330.CDS.156 or g.216330.CDS.512 or g.216330.CDS.279.
- (S)-malate(2-) + NAD+ <=> H+ + NADH + Oxaloacetate in the cytosol. Malate Dehydrogenase (EC 1.1.1.299, 1.1.1.37), no gene assigned.
- ITP(3-) + Oxaloacetate => CO2 + IDP(3-) + Phosphoenolpyruvate in the cytosol. ITP oxaloacetate carboxy lyase adding ITP phosphoenolpyruvate forming, irreversible, encoded by g.216330.CDS.106.
- ATP + Oxaloacetate <=> ADP + CO2 + Phosphoenolpyruvate in the cytosol. phosphoenolpyruvate carboxykinase, encoded by g.216330.CDS.294.
- FADH2 + Ubiquinone-8 <=> FAD + Ubiquinol-8 in the cytosol. succinate dehyrdogenase, no gene assigned.
- Fumarate + Menaquinol 8 => Menaquinone 8 + Succinate in the cytosol. fumarate reductase, encoded by unknown gene and g.216330.CDS.727 and unknown genes.
- FAD + Succinate <=> FADH2 + Fumarate in the cytosol. succinate dehydrogenase (EC 1.3.5.1), encoded by g.216330.CDS.727.
- 2-Demethylmenaquinol 8 + Fumarate => 2-Demethylmenaquinone 8 + Succinate in the cytosol. fumarate reductase (EC 1.3.99.1), encoded by unknown genes and g.216330.CDS.727 and unknown genes.
- Ubiquinone-8 + Succinate => Fumarate + Ubiquinol-8 in the cytosol. succinate dehydrogenase (irreversible), encoded by unknown gene and g.216330.CDS.727 and unknown genes.
- Fumarate + Ubiquinol-8 => Ubiquinone-8 + Succinate in the cytosol. fumarate reductase, no gene assigned.
- Fumarate + H2O <=> (S)-malate(2-) in the cytosol. Fumarase (EC 4.2.1.2), encoded by g.216330.CDS.747 or g.216330.CDS.443.
- (S)-malate(2-) + NAD+ => CO2 + NADH + pyruvate in the cytosol. malic enzyme (NAD) (EC 1.1.1.38, 1.1.1.39), encoded by g.216330.CDS.854.
- ATP + Bicarbonate + pyruvate => ADP + H+ + Oxaloacetate + phosphate in the cytosol. pyruvate carboxylase (EC 6.4.1.1), encoded by g.216330.CDS.683.

Genes: g.216330.CDS.5, g.216330.CDS.156, g.216330.CDS.512, g.216330.CDS.279, g.216330.CDS.727, g.216330.CDS.747, g.216330.CDS.443, g.216330.CDS.854, g.216330.CDS.106, g.216330.CDS.683, g.216330.CDS.294